blankName (saracardoso/Metabolic_Models): Pyrimidine metabolism
Organism: Homo sapiens
73 reactions and 75 genes.

reaction | equation | compartment | EC | gene rule | PMID
MAR04030 | ADP + CTP <-> ATP + CDP | mitochondria | 2.7.4.6 | NME1-NME2 or NME3 or NME4 or NME5 or NME7 or NME6 or NME1 or NME2 | 132087
MAR04670 | ADP + dCTP -> ATP + dCDP | cytosol | 2.7.4.6 | NME1-NME2 or NME3 or NME4 or NME5 or NME7 or NME6 or NME1 or NME2 | 11768308, 2546816, 2832402 Closed in the default model.
MAR04512 | ADP + dCDP <-> ATP + dCMP | cytosol | 2.7.4.14 | CMPK1 | 10462544, 11912132
MAR04510 | dCMP + H2O -> deoxycytidine + Pi | cytosol | 3.1.3.5 | ACP3 or NT5C2 or NT5C1A or NT5C3A or NT5C or NT5E or NT5C3B or RBAK or NT5C1B or NT5M or NT5C1B-RDH14 | 11690631, 17405878, 6284244, 7999131 Closed in the default model.
MAR04513 | ATP + deoxycytidine -> ADP + dCMP + H+ | cytosol | 2.7.1.74 | DCK | 12036920, 1657002, 213049, 8399394, 9342341, 9593124
MAR04514 | deoxycytidine + H2O -> deoxyuridine + NH3 | cytosol | 3.5.4.14 | AICDA or CDA | - Closed in the default model.
MAR06623 | deoxyuridine + dGTP -> dGDP + dUMP + H+ | cytosol | 2.7.1.21 | TK1 | 11812127 Closed in the default model.
MAR04642 | dUMP + H2O -> deoxyuridine + Pi | cytosol | 3.1.3.- | NT5C or NT5M | -
MAR04644 | 5,10-methylene-THF + dUMP <-> dihydrofolate + dTMP | cytosol | 2.1.1.45 | TYMS | 15375535, 15992031, 34155, 3567221, 8621617
MAR04056 | dTMP + H2O -> Pi + thymidine | cytosol | 3.1.3.5, 3.1.3.35 | ACP3 or NT5C2 or NT5C1A or NT5C3A or NT5C or NT5E or NT5C3B or RBAK or NT5C1B or NT5M or NT5C1B-RDH14 | 14235544, 15262124, 15990964
MAR04637 | ADP + dTDP <-> ATP + dTMP | cytosol | 2.7.4.12, 2.7.4.9 | DTYMK | 8845311
MAR04675 | ATP + dUDP -> ADP + dUTP | mitochondria | 2.7.4.6 | NME1-NME2 or NME3 or NME4 or NME5 or NME7 or NME6 or NME1 or NME2 | 132087 Closed in the default model.
MAR04643 | dUTP + H2O -> dUMP + H+ + PPi | mitochondria | 3.6.1.23, 3.6.1.19 | ITPA or DUT | 8631816 Closed in the default model.
MAR06621 | dUTP + H2O + oxidized thioredoxin <-> thioredoxin + UTP | mitochondria | 1.17.4.1 | (RRM2B and TXN2 and RRM1 and RRM2) or (RRM2B and TXN and RRM1 and RRM2) | 6997299, 8483833
MAR02490: Ribonucleoside-Diphosphate Reductase | thioredoxin + UTP <-> dUTP + H2O + oxidized thioredoxin | mitochondria | 1.17.4.1 | - | 6997299, 8483833
MAR06615 | dADP + dTTP -> dATP + dTDP | mitochondria | 2.7.4.6 | NME1-NME2 or NME3 or NME4 or NME5 or NME7 or NME6 or NME1 or NME2 | 3026468 Closed in the default model.
MAR06612 | dADP + dTDP -> dATP + dTMP | mitochondria | 2.7.4.9 | DTYMK | 8024690 Closed in the default model.
MAR04484 | dTMP + H2O -> Pi + thymidine | mitochondria | 3.1.3.5, 3.1.3.35 | ACP3 or NT5C2 or NT5C1A or NT5C3A or NT5C or NT5E or NT5C3B or RBAK or NT5C1B or NT5M or NT5C1B-RDH14 | 14235544, 15262124, 15990964 Closed in the default model.
MAR08274: DTMP Kinase in Mitochondria | ATP + dTMP -> ADP + dTDP | mitochondria | - | DTYMK | 17403938 Closed in the default model.
MAR06616 | dADP + dTTP -> dATP + dTDP | nucleus | 2.7.4.6 | NME1-NME2 or NME3 or NME4 or NME5 or NME7 or NME6 or NME1 or NME2 | 3026468 Closed in the default model.
MAR03793 | 2-methyl-3-oxopropanoate + alanine -> D-3-amino-isobutanoate + pyruvate | mitochondria | 2.6.1.40 | AGXT2 | 5773299 Closed in the default model.
MAR03931 | H+ + NADPH + oxidized thioredoxin -> NADP+ + thioredoxin | cytosol | 1.8.1.9 | TXNRD2 or TXNRD3 or TXNRD1 | 10462449, 11060283, 15110392
MAR04008 | ADP + UDP <-> ATP + UMP | cytosol | 2.7.4.14, 2.7.4.4 | CMPK1 | 10462544, 11912132, 132087, 7581800, 8867780
MAR03970 | H2O + UMP -> Pi + uridine | cytosol | 3.1.3.5 | NT5C2 or NT5C1A or NT5C3A or NT5C or NT5E or NT5C3B or NT5C1B or NT5M or NT5C1B-RDH14 | - Closed in the default model.
MAR03969 | ITP + uridine -> H+ + IDP + UMP | cytosol | 2.7.1.48 | UCK1 or UCK2 | - Closed in the default model.
MAR04579 | Pi + uridine -> ribose-1-phosphate + uracil | cytosol | 2.4.2.3 | UPP2 or UPP1 | 8339277 Closed in the default model.
MAR04343 | PRPP + uracil -> PPi + UMP | cytosol | 2.4.2.9 | UPRT | - Closed in the default model.
MAR05299 | ATP + uridine -> ADP + H+ + UMP | cytosol | 2.7.1.48 | UCK1 or UCK2 or UCKL1 | 11306702, 9923963 Closed in the default model.
MAR05352 | dUTP + uridine -> dUDP + H+ + UMP | cytosol | 2.7.1.48 | UCK1 or UCK2 or UCKL1 | 11306702, 11494055, 64250, 9923963 Closed in the default model.
MAR04034 | 2 ATP + glutamine + H2O + HCO3- -> 2 ADP + carbamoyl-phosphate + glutamate + 2 H+ + Pi | cytosol | 6.3.5.5 | CAD | 2472341, 29209, 8089153 Closed in the default model.
MAR04050 | H+ + N-carbamoyl-L-aspartate + Pi <-> aspartate + carbamoyl-phosphate | cytosol | 2.1.3.2 | CAD | 13319326, 29209
MAR04036 | H+ + orotidine-5-phosphate -> CO2 + UMP | cytosol | 4.1.1.23 | UMPS | 856170, 8631878, 9042911
MAR04059 | H2O + UDP -> H+ + Pi + UMP | endoplasmic reticulum | 3.6.1.5, 3.6.1.6 | ENTPD2 or ENTPD1 or ENTPD3 or CANT1 or ENTPD5 or ENTPD8 or ENTPD4 or ENTPD6 | 10858452
MAR04060 | H2O + UDP -> H+ + Pi + UMP | extracellular | 3.6.1.5, 3.6.1.6 | ENTPD2 or ENTPD1 or ENTPD3 or CANT1 or ENTPD5 or ENTPD8 or ENTPD4 or ENTPD6 | 10858452 Closed in the default model.
MAR04127 | H2O + UDP-glucose -> glucose-1-phosphate + 2 H+ + UMP | cytosol | 3.6.1.8, 3.6.1.9, 3.6.1.45 | ENPP3 or NUDT14 or ENPP1 | 11579996, 11946484, 12429023, 12846830, 1315502, 2822037, 2848456, 3001038, 4403504, 7532398, 7860751, 8001561 Closed in the default model.
MAR04177 | CMP + H2O -> cytidine + Pi | cytosol | 3.1.3.5 | ACP3 or NT5C2 or NT5C1A or NT5C3A or NT5C or NT5E or NT5C3B or RBAK or NT5C1B or NT5M or NT5C1B-RDH14 | 7479738 Closed in the default model.
MAR04182 | cytidine + GTP -> CMP + GDP + H+ | cytosol | 2.7.1.- | FAM20B or FN3KRP or NOL9 or FN3K or FGGY | - Closed in the default model.
MAR04580 | cytidine + H2O -> NH3 + uridine | cytosol | 3.5.4.5 | AICDA or CDA or APOBEC4 | 17066440, 17560270, 17640070, 17672864, 18306229
MAR04676 | cytidine + dUTP -> CMP + dUDP + H+ | cytosol | 2.7.1.48 | UCK1 or UCK2 or UCKL1 | 11306702, 9923963
MAR04179 | CMP + H2O -> cytidine + Pi | extracellular | 3.1.3.5 | ACP3 or NT5C2 or NT5C1A or NT5C3A or NT5C or NT5E or NT5C3B or RBAK or NT5C1B or NT5M or NT5C1B-RDH14 | 7479738 Closed in the default model.
MAR04192 | CTP + H2O -> CDP + H+ + Pi | extracellular | 3.6.1.5 | ENTPD1 or ENTPD3 or ENTPD8 | 15652174, 16752921, 17095758
MAR04183 | CDP + H2O -> CMP + H+ + Pi | extracellular | 3.6.1.5 | ENTPD1 or ENTPD3 or ENTPD8 | 15652174, 16752921, 17095758 Closed in the default model.
MAR04210 | H+ + PEP + UDP -> pyruvate + UTP | cytosol | 2.7.1.40 | PKM or PKLR | 1009117, 7154942
MAR06627 | dTDP + H+ + PEP <-> dTTP + pyruvate | cytosol | 2.7.1.40 | PKM or PKLR | 8967971, 10585400
MAR06614 | dADP + dTTP -> dATP + dTDP | cytosol | 2.7.4.6 | NME1-NME2 or NME3 or NME4 or NME5 or NME7 or NME6 or NME1 or NME2 | 3026468 Closed in the default model.
MAR04635 | ADP + dTTP -> ATP + dTDP | cytosol | 2.7.4.6 | NME1-NME2 or NME3 or NME4 or NME5 or NME7 or NME6 or NME1 or NME2 | 132087 Closed in the default model.
MAR04006 | ADP + UTP -> ATP + UDP | cytosol | 2.7.4.6 | NME1-NME2 or NME3 or NME4 or NME5 or NME7 or NME6 or NME1 or NME2 | 132087 Closed in the default model.
MAR04032 | ATP + NH3 + UTP -> ADP + CTP + H+ + Pi | cytosol | 6.3.4.2 | CTPS2 or CTPS1 | 10064135, 7695960, 8365402, 932036 Closed in the default model.
MAR04028 | ADP + CTP -> ATP + CDP | cytosol | 2.7.4.6 | NME1-NME2 or NME3 or NME4 or NME5 or NME7 or NME6 or NME1 or NME2 | 132087 Closed in the default model.
MAR04194 | ATP + glutamine + H2O + UTP -> ADP + CTP + glutamate + 2 H+ + Pi | cytosol | 6.3.4.2 | CTPS2 or CTPS1 | 16820675, 932036 Closed in the default model.
MAR04211 | H2O + UTP -> H+ + PPi + UMP | extracellular | 3.6.1.19 | ITPA | 15652174, 16752921, 17095758
MAR04345 | 5,6-Dihydrouracil + NADP+ -> H+ + NADPH + uracil | cytosol | 1.3.1.2 | DPYD | 15450176, 8429016 Closed in the default model.
MAR04346 | 5,6-Dihydrouracil + H2O -> 3-ureidopropionate + H+ | cytosol | 3.5.2.2 | DPYSL2 or DPYSL3 or DPYS | 2827580 Closed in the default model.
MAR04470 | H+ + NADH + thymine -> dihydrothymine + NAD+ | cytosol | 1.3.1.2 | DPYD | 1260500, 8615641 Closed in the default model.
MAR04736 | dihydrothymine + H2O -> 3-ureidoisobutyrate + H+ | cytosol | 3.5.2.2 | DPYS | 17065093 Closed in the default model.
MAR04819 | 3-ureidoisobutyrate + H+ + H2O -> CO2 + D-3-amino-isobutanoate + NH3 | cytosol | 3.5.1.6 | UPB1 | 10542323, 3678231 Closed in the default model.
MAR00096: Beta-Ureidopropionase (D-3-Amino-Isobutanoate Forming) | 3-ureidoisobutyrate + 2 H+ + H2O -> CO2 + D-3-amino-isobutanoate + NH4+ | cytosol | 3.5.1.6 | UPB1 | 11508704, 5773299 Closed in the default model.
MAR04471 | H+ + NADH + thymine -> dihydrothymine + NAD+ | mitochondria | 1.3.1.2 | DPYD | 1260500, 8615641 Closed in the default model.
MAR04472 | H+ + NADPH + thymine -> dihydrothymine + NADP+ | cytosol | 1.3.1.2 | DPYD | 15450176 Closed in the default model.
MAR04485 | 2-deoxy-D-ribose-1-phosphate + thymine -> Pi + thymidine | cytosol | 2.4.2.1, 2.4.2.4 | TYMP or PNP | 15262124, 15990964 Closed in the default model.
MAR04577 | orotidine-5-phosphate + PPi <-> orotate + PRPP | cytosol | 2.4.2.10 | UMPS | 6338005
MAR04608 | (S)-dihydroorotate + H2O <-> H+ + N-carbamoyl-L-aspartate | cytosol | 3.5.2.3 | CAD | 2903106, 4831620
MAR04575 | (S)-dihydroorotate [cytosol] + ubiquinone [mitochondria] -> orotate [cytosol] + ubiquinol [mitochondria] | several | 1.3.5.2, 1.3.1.14 | DHODH | 184741, 199900, 216313, 2540819, 3733756, 6186531, 7196415, 8925840, 9179295 Closed in the default model.
MAR04672 | dCTP + H2O -> dUTP + NH3 | cytosol | 3.5.4.13 | - | - Closed in the default model.
MAR04673 | ADP + dUTP -> ATP + dUDP | cytosol | 2.7.4.6 | NME1-NME2 or NME3 or NME4 or NME5 or NME7 or NME6 or NME1 or NME2 | 132087 Closed in the default model.
MAR11398: DUTP Diphosphatase | dUTP + H2O -> dUMP + H+ + PPi | cytosol | - | - | - Closed in the default model.
MAR06622 | thioredoxin + UTP -> dUTP + H2O + oxidized thioredoxin | nucleus | 1.17.4.1 | (RRM2B and TXN2 and RRM1 and RRM2) or (RRM2B and TXN and RRM1 and RRM2) | 6997299, 8483833
MAR06624 | deoxyuridine + dGTP -> dGDP + dUMP + H+ | mitochondria | 2.7.1.21 | TK2 | 11812127 Closed in the default model.
MAR08072 | 2-deoxy-D-ribose-1-phosphate + H2O -> deoxyribose + Pi | cytosol | - | - | - Closed in the default model.
MAR08637 | cytosine + H2O -> NH3 + uracil | cytosol | - | - | -
MAR02120: 2-Deoxyguanosine 5-Triphosphate Pyrophosphohydrolase | H2O + dGTP -> H+ + PPi + dGMP | extracellular | 3.6.1.19 | ITPA | 15652174, 16752921, 17095758 Closed in the default model.
MAR02125: DTTP Nucleotidohydrolase | H2O + dTTP -> H+ + Pi + dTDP | extracellular | 3.6.1.39 | ENTPD1 or ENTPD3 or ENTPD8 | 1320895, 6097526, 6297538 Closed in the default model.
MAR02124: DTDP Diphosphohydrolase | H2O + dTDP -> H+ + Pi + dTMP | extracellular | 3.6.1.5 | ENTPD1 or ENTPD3 or ENTPD8 | 15652174, 16752921, 17095758 Closed in the default model.